One subsystem of AGORA2 Bacillus mojavensis RO H 1, a genome-scale metabolic model of Bacillus mojavensis RO H 1, version 2.01: 9 reactions and 6 genes.

1. 2-Inosose dehydratase, EC 4.2.1.44
   2-Inosose -> D-2,3-Diketo 4-deoxy-epi-inositol + H2O  (cytosol)
   Genes: g.206745.CDS.2379

2. D-2,3-Diketo 4-deoxy-epi-inositol dehydratase, EC 3.7.1
   D-2,3-Diketo 4-deoxy-epi-inositol + H2O -> 2-deoxy-5-keto-D-gluconic acid + H+  (cytosol)
   Genes: g.206745.CDS.2538

3. 5-deoxy-glucuronate isomerase (EC 5.3.1.-), EC 5.3.1.30
   5-Deoxy glucuronic acid <-> 2-deoxy-5-keto-D-gluconic acid  (cytosol)
   Genes: g.206745.CDS.2242

4. 2-Deoxy-5-Keto-D-gluconate kinase, EC 2.7.1.92
   ATP + 2-deoxy-5-keto-D-gluconic acid -> ADP + 6-phosphonato-5-dehydro-2-deoxy-D-gluconate(3-) + H+  (cytosol)
   Genes: g.206745.CDS.2984 and g.206745.CDS.2242

5. 2-Deoxy-5-keto-D-gluconate 6-phosphate aldolase, EC 4.1.2.29
   6-phosphonato-5-dehydro-2-deoxy-D-gluconate(3-) -> Dihydroxyacetone phosphate + 3-oxopropanoate  (cytosol)
   Genes: g.206745.CDS.2339

6. D-2,3-Dikety 4-deoxy-epi-inisitol dehydratase, EC 3.7.1.22
   D-2,3-Diketo 4-deoxy-epi-inositol + H2O -> 5-Deoxy glucuronic acid + H+  (cytosol)
   Genes: g.206745.CDS.2538

7. Myo-Inositol 1-Phosphatase, EC 3.1.3.25
   H2O + 1D-myo-inositol 1-phosphate(2-) -> myo-inositol + phosphate  (cytosol)
   Genes: g.206745.CDS.1109

8. Myo-Inositol 3-Phosphatase, EC 3.1.3.25
   H2O + 1D-myo-inositol 3-phosphate(2-) -> myo-inositol + phosphate  (cytosol)
   Genes: g.206745.CDS.1109

9. Myo-Inositol 4-Phosphatase, EC 3.1.3.25
   H2O + 1D-myo-inositol 4-phosphate(2-) -> myo-inositol + phosphate  (cytosol)
   Genes: g.206745.CDS.1109

Genes: g.206745.CDS.2379, g.206745.CDS.2242, g.206745.CDS.2984, g.206745.CDS.2339, g.206745.CDS.2538, g.206745.CDS.1109

Subsystem: Inositol phosphate metabolism